Microbial metabolism in diverse environments - Salmonella enterica subsp. enterica serovar Gallinarum/pullorum RKS5078 (part 2 of 2)
KEGG pathway sel01120
Organism: Salmonella enterica subsp. enterica serovar Gallinarum/pullorum RKS5078 (Prokaryotes > Bacteria > Enterobacteria > Salmonella)
The steps and any description are KEGG's general ones. This genome's genes are matched to them by orthology.

Further reactions:
* 2-Oxoglutarate <=> Succinyl-CoA. 2-Oxoglutarate + CoA + NAD+ <=> Succinyl-CoA + CO2 + NADH + H+ (R08549, EC 1.2.1.105). Catalysed by 2-oxoglutarate dehydrogenase E1 component: sucA (SPUL_2239); dihydrolipoyl dehydrogenase: lpdA; 2-oxoglutarate dehydrogenase E2 component (dihydrolipoamide succinyltransferase): sucB (SPUL_2238).
* L-Glutamate <=> L-Glutamyl-tRNA(Glu). tRNA(Glu) + L-Glutamate + ATP <=> L-Glutamyl-tRNA(Glu) + Diphosphate + AMP (R05578, EC 6.1.1.17). Catalysed by glutamyl-tRNA synthetase: gltX (SPUL_0464).
* L-Glutamyl-tRNA(Glu) <=> (S)-4-Amino-5-oxopentanoate. L-Glutamyl-tRNA(Glu) + NADPH + H+ <=> (S)-4-Amino-5-oxopentanoate + tRNA(Glu) + NADP+ (R04109, EC 1.2.1.70). Catalysed by glutamyl-tRNA reductase: hemA (SPUL_1589).
* (S)-4-Amino-5-oxopentanoate <=> 5-Aminolevulinate. 5-Aminolevulinate <=> (S)-4-Amino-5-oxopentanoate (R02272, EC 5.4.3.8). Catalysed by glutamate-1-semialdehyde 2,1-aminomutase: hemL (SPUL_0220).
* 5-Aminolevulinate <=> Porphobilinogen. 2 5-Aminolevulinate <=> Porphobilinogen + 2 H2O (R00036, EC 4.2.1.24). Catalysed by porphobilinogen synthase: hemB (SPUL_2601).
* Porphobilinogen <=> Hydroxymethylbilane. 4 Porphobilinogen + H2O <=> Hydroxymethylbilane + 4 Ammonia (R00084, EC 2.5.1.61). Catalysed by hydroxymethylbilane synthase: hemC (SPUL_3491).
* Hydroxymethylbilane <=> Uroporphyrinogen III. Hydroxymethylbilane <=> Uroporphyrinogen III + H2O (R03165, EC 4.2.1.75). Catalysed by uroporphyrinogen-III synthase: hemD (SPUL_3492).
* Uroporphyrinogen III <=> Precorrin 2. 2 S-Adenosyl-L-methionine + Uroporphyrinogen III <=> 2 S-Adenosyl-L-homocysteine + Precorrin 2 (R03194, EC 2.1.1.107). Catalysed by uroporphyrin-III C-methyltransferase / precorrin-2 dehydrogenase / sirohydrochlorin ferrochelatase: cysG (SPUL_4103); uroporphyrin-III C-methyltransferase: SPUL_3493.
* Precorrin 2 <=> Sirohydrochlorin. Precorrin 2 + NAD+ <=> Sirohydrochlorin + NADH + H+ (R03947, EC 1.3.1.76). Catalysed by uroporphyrin-III C-methyltransferase / precorrin-2 dehydrogenase / sirohydrochlorin ferrochelatase: cysG.
* Isocitrate <=> Glyoxylate. Isocitrate <=> Succinate + Glyoxylate (R00479, EC 4.1.3.1). Catalysed by isocitrate/methylisocitrate lyase: aceA.
* 3-Phospho-D-glycerate <=> 3-Phosphonooxypyruvate. 3-Phospho-D-glycerate + NAD+ <=> 3-Phosphonooxypyruvate + NADH + H+ (R01513, EC 1.1.1.95). Catalysed by D-3-phosphoglycerate dehydrogenase / 2-oxoglutarate reductase: serA (SPUL_3062).
* Glycerone phosphate <=> Methylglyoxal. Glycerone phosphate <=> Methylglyoxal + Orthophosphate (R01016, EC 4.2.3.3). Catalysed by methylglyoxal synthase: mgsA (SPUL_1979).
* D-Ribose 5-phosphate <=> 5-Phospho-alpha-D-ribose 1-diphosphate. ATP + D-Ribose 5-phosphate <=> AMP + 5-Phospho-alpha-D-ribose 1-diphosphate (R01049, EC 2.7.6.1). Catalysed by ribose-phosphate pyrophosphokinase: prsA (SPUL_1594).
* Glutaconyl-1-CoA <=> Crotonoyl-CoA. Glutaconyl-1-CoA <=> Crotonoyl-CoA + CO2 (R03028, EC 1.3.8.6, 7.2.4.5). Catalysed by carboxybiotin decarboxylase: SPUL_0058, SPUL_2208, SPUL_3361.
* L-Serine <=> O-Acetyl-L-serine. L-Serine + Acetyl-CoA <=> O-Acetyl-L-serine + CoA (R00586, EC 2.3.1.30). Catalysed by serine O-acetyltransferase: cysE (SPUL_3865).
* Hydrogen sulfide + O-Acetyl-L-serine <=> Acetate + L-Cysteine. O-Acetyl-L-serine + Hydrogen sulfide <=> L-Cysteine + Acetate (R00897, EC 2.5.1.47). Catalysed by cysteine synthase: cysK (SPUL_0452), SPUL_2506.
* L-Serine <=> 5,10-Methylenetetrahydromethanopterin. L-Serine + 5,6,7,8-Tetrahydromethanopterin <=> 5,10-Methylenetetrahydromethanopterin + Glycine + H2O (R09099, EC 2.1.2.1). Catalysed by glycine hydroxymethyltransferase: glyA, SPUL_3554.
* 2-Phospho-D-glycerate <=> 3-Phospho-D-glycerate (R01518, EC 5.4.2.11, 5.4.2.12). Catalysed by 2,3-bisphosphoglycerate-dependent phosphoglycerate mutase: gpmA (SPUL_2204); 2,3-bisphosphoglycerate-independent phosphoglycerate mutase: pmgI (SPUL_3860); 2,3-bisphosphoglycerate-dependent phosphoglycerate mutase: gpmB (SPUL_4573).
* alpha-D-Glucose 6-phosphate <=> beta-D-Fructose 6-phosphate (R02740, EC 5.3.1.9). Catalysed by glucose-6-phosphate isomerase: pgi.
* 4-Maleylacetoacetate <=> 4-Fumarylacetoacetate (R03181, EC 5.2.1.2). Catalysed by maleylacetoacetate isomerase: SPUL_0713.
* 2,5-Dihydroxybenzoate <=> Maleylpyruvate. 2,5-Dihydroxybenzoate + Oxygen <=> Maleylpyruvate (R02656, EC 1.13.11.4). Catalysed by gentisate 1,2-dioxygenase: SPUL_0711.
* 3-Fumarylpyruvate <=> Fumarate + Pyruvate. 3-Fumarylpyruvate + H2O <=> Fumarate + Pyruvate (R01085, EC 3.7.1.20). Catalysed by fumarylpyruvate hydrolase: SPUL_0712.
* 4-Hydroxybenzoate <=> Phenol. 4-Hydroxybenzoate <=> Phenol + CO2 (R01238, EC 4.1.1.61). Catalysed by vanillate/4-hydroxybenzoate decarboxylase subunit C: SPUL_2920; flavin prenyltransferase: ubiX (SPUL_0529), SPUL_2919; vanillate/4-hydroxybenzoate decarboxylase subunit D: SPUL_2921.
* Formate <=> CO2. Formate + NAD+ <=> H+ + CO2 + NADH (R00519, EC 1.17.1.9). Catalysed by formate dehydrogenase subunit gamma: fdoI (SPUL_3634).
* 3-Hydroxybenzoate <=> 2,5-Dihydroxybenzoate. 3-Hydroxybenzoate + Oxygen + NADH + H+ <=> 2,5-Dihydroxybenzoate + NAD+ + H2O (R02589, EC 1.14.13.24). Catalysed by 3-hydroxybenzoate 6-monooxygenase: SPUL_0714.
* S-(Hydroxymethyl)glutathione <=> S-Formylglutathione. S-(Hydroxymethyl)glutathione + NAD+ <=> S-Formylglutathione + NADH + H+ (R06983, EC 1.1.1.284). Catalysed by S-(hydroxymethyl)glutathione dehydrogenase / alcohol dehydrogenase: SPUL_1442.
* S-Formylglutathione <=> Formate. S-Formylglutathione + H2O <=> Formate + Glutathione (R00527, EC 3.1.2.12). Catalysed by S-formylglutathione hydrolase: yeiG (SPUL_0695).
* D-Gluconic acid <=> 6-Phospho-D-gluconate. ATP + D-Gluconic acid <=> ADP + 6-Phospho-D-gluconate (R01737, EC 2.7.1.12). Catalysed by gluconokinase: gntK (SPUL_4038), idnK (SPUL_4461).
* D-Gluconic acid <=> 2-Keto-D-gluconic acid. D-Gluconic acid + NADP+ <=> 2-Keto-D-gluconic acid + NADPH + H+ (R01739, EC 1.1.1.215). Catalysed by glyoxylate/hydroxypyruvate/2-ketogluconate reductase: yiaE.
* 2-Dehydro-3-deoxy-D-gluconate <=> (4S)-4,6-Dihydroxy-2,5-dioxohexanoate. 2-Dehydro-3-deoxy-D-gluconate + NAD+ <=> (4S)-4,6-Dihydroxy-2,5-dioxohexanoate + NADH + H+ (R01542, EC 1.1.1.127). Catalysed by 2-dehydro-3-deoxy-D-gluconate 5-dehydrogenase: kduD (SPUL_3030).
* L-Aspartate 4-semialdehyde <=> (2S,4S)-4-Hydroxy-2,3,4,5-tetrahydrodipicolinate. L-Aspartate 4-semialdehyde + Pyruvate <=> (2S,4S)-4-Hydroxy-2,3,4,5-tetrahydrodipicolinate + H2O (R10147, EC 4.3.3.7). Catalysed by 4-hydroxy-tetrahydrodipicolinate synthase: dapA (SPUL_0391).
* 2-Oxohept-3-enedioate <=> 2,4-Dihydroxyhept-2-enedioate. 2-Oxohept-3-enedioate + H2O <=> 2,4-Dihydroxyhept-2-enedioate (R04132, EC 4.2.1.-). Catalysed by 2-oxo-hept-3-ene-1,7-dioate hydratase: hpaH (SPUL_1952).
* 3-Hydroxypimeloyl-CoA <=> 3-Oxopimeloyl-CoA. 3-Hydroxypimeloyl-CoA + NAD+ <=> 3-Oxopimeloyl-CoA + NADH + H+ (R05305, EC 1.1.1.35). Catalysed by 3-hydroxyacyl-CoA dehydrogenase / enoyl-CoA hydratase / 3-hydroxybutyryl-CoA epimerase: yfcX; 3-hydroxyacyl-CoA dehydrogenase / enoyl-CoA hydratase / 3-hydroxybutyryl-CoA epimerase / enoyl-CoA isomerase: fadB.
* 3-Oxopimeloyl-CoA <=> Glutaryl-CoA. 3-Oxopimeloyl-CoA + CoA <=> Glutaryl-CoA + Acetyl-CoA (R05586, EC 2.3.1.16). Catalysed by acetyl-CoA acyltransferase: yfcY, fadA.
* 5-Hydroxyisourate <=> 5-Hydroxy-2-oxo-4-ureido-2,5-dihydro-1H-imidazole-5-carboxylate. 5-Hydroxyisourate + H2O <=> 5-Hydroxy-2-oxo-4-ureido-2,5-dihydro-1H-imidazole-5-carboxylate (R06601, EC 3.5.2.17). Catalysed by 5-hydroxyisourate hydrolase: SPUL_1960.
* (S)-Allantoin <=> Allantoate. (S)-Allantoin + H2O <=> Allantoate (R02425, EC 3.5.2.5). Catalysed by allantoinase: allB (SPUL_2437).
* Ammonia <=> L-Glutamine. ATP + L-Glutamate + Ammonia <=> ADP + Orthophosphate + L-Glutamine (R00253, EC 6.3.1.2). Catalysed by glutamine synthetase: glnA (SPUL_3664).
* Allantoate <=> (S)-Ureidoglycine. Allantoate + H2O <=> (S)-Ureidoglycine + Ammonia + CO2 (R02423, EC 3.5.3.9). Catalysed by allantoate deiminase: allC (SPUL_2433).
* (S)-Ureidoglycine <=> (S)-Ureidoglycolate. (S)-Ureidoglycine + H2O <=> (S)-Ureidoglycolate + Ammonia (R05554, EC 3.5.3.26). Catalysed by (S)-ureidoglycine aminohydrolase: SPUL_2434.
* Dimethyl sulfide <=> Dimethyl sulfoxide. Dimethyl sulfide + Menaquinone + H2O <=> Dimethyl sulfoxide + Menaquinol (R09501, EC 1.8.5.3). Catalysed by anaerobic dimethyl sulfoxide reductase subunit B: dmsB1 (SPUL_1313), dmsB (SPUL_2042), dmsB2 (SPUL_4298); anaerobic dimethyl sulfoxide reductase subunit C: dmsC1 (SPUL_2041), dmsC2 (SPUL_4299).
* 3'-Phosphoadenylyl sulfate <=> Adenylyl sulfate. 3'-Phosphoadenylyl sulfate + H2O <=> Adenylyl sulfate + Orthophosphate (R00508, EC 3.1.3.7). Catalysed by 3'(2'), 5'-bisphosphate nucleotidase: cysQ (SPUL_4396).
* O-Succinyl-L-homoserine + Hydrogen sulfide <=> L-Homocysteine + Succinate (R01288, EC 2.5.1.48). Catalysed by cystathionine gamma-synthase: metB (SPUL_3561).
* Hydrogen sulfide <=> Sulfite. Sulfite + 3 NADH + 3 H+ <=> Hydrogen sulfide + 3 NAD+ + 3 H2O (R10146). Catalysed by anaerobic sulfite reductase subunit C: asrC; anaerobic sulfite reductase subunit B: asrB.
* Thiosulfate <=> Sulfite. Thiosulfate + Cyanide ion <=> Sulfite + Thiocyanate (R01931, EC 2.8.1.1). Catalysed by thiosulfate/3-mercaptopyruvate sulfurtransferase: sseA (SPUL_0345); thiosulfate sulfurtransferase: SPUL_4055; thiosulfate sulfurtransferase: pspE (SPUL_1494).
* Thiosulfate <=> Hydrogen sulfide. Thiosulfate + Menaquinol <=> Sulfite + Hydrogen sulfide + Menaquinone (R10149, EC 1.8.5.5). Catalysed by thiosulfate reductase / polysulfide reductase chain A: phsA (SPUL_0835); thiosulfate reductase electron transport protein: phsB (SPUL_0836); thiosulfate reductase cytochrome b subunit: phsC (SPUL_0837).
* Thiosulfate <=> Tetrathionate. Tetrathionate + 2 e- <=> 2 Thiosulfate (R10150). Catalysed by tetrathionate reductase subunit A: ttrA (SPUL_1200); tetrathionate reductase subunit C: ttrC (SPUL_1201).
* Carbamoyl phosphate <=> Ammonia + CO2. ATP + Ammonia + HCO3- <=> ADP + Carbamoyl phosphate + H2O (R00150, EC 2.7.2.2). Catalysed by carbamate kinase: arcC (SPUL_2427), SPUL_4441.
* D-Glucose 1-phosphate <=> UDP-glucose. UTP + D-Glucose 1-phosphate <=> Diphosphate + UDP-glucose (R00289, EC 2.7.7.9). Catalysed by UTP--glucose-1-phosphate uridylyltransferase: galF (SPUL_0799), galU (SPUL_1566).
* UDP-glucose <=> UDP-glucuronate. UDP-glucose + H2O + 2 NAD+ <=> UDP-glucuronate + 2 NADH + 2 H+ (R00286, EC 1.1.1.22). Catalysed by UDPglucose 6-dehydrogenase: udg (SPUL_0818).
* O-Phospho-L-serine <=> L-Serine. O-Phospho-L-serine + H2O <=> L-Serine + Orthophosphate (R00582, EC 3.1.3.3). Catalysed by phosphoserine phosphatase: serB (SPUL_4566).
* (R)-Lactate <=> Pyruvate. (R)-Lactate + NAD+ <=> Pyruvate + NADH + H+ (R00704, EC 1.1.1.28). Catalysed by D-lactate dehydrogenase (quinone): dld (SPUL_0723); D-lactate dehydrogenase: ldhA (SPUL_1463).
* Ethanol <=> Acetaldehyde. Ethanol + NADP+ <=> Acetaldehyde + NADPH + H+ (R00746, EC 1.1.1.2). Catalysed by alcohol/geraniol dehydrogenase (NADP+): yjgB (SPUL_4462).
* Ethanol <=> Acetaldehyde. Ethanol + NAD+ <=> Acetaldehyde + NADH + H+ (R00754, EC 1.1.1.1). Catalysed by S-(hydroxymethyl)glutathione dehydrogenase / alcohol dehydrogenase: SPUL_1442; alcohol dehydrogenase: eutG (SPUL_0419); acetaldehyde dehydrogenase / alcohol dehydrogenase: adhE; alcohol dehydrogenase, propanol-preferring: adhP (SPUL_1375).
* D-Fructose 1-phosphate <=> Glycerone phosphate. D-Fructose 1-phosphate <=> Glycerone phosphate + D-Glyceraldehyde (R02568, EC 4.1.2.13). Catalysed by fructose-bisphosphate aldolase, class II: fba.
* D-Glucose 1-phosphate <=> alpha-D-Glucose. D-Glucose 1-phosphate + H2O <=> alpha-D-Glucose + Orthophosphate (R00947, EC 3.1.3.10). Catalysed by glucose-1-phosphatase: SPUL_1940; glucose-1-phosphatase: yihX (SPUL_3645).
* alpha-D-Glucose <=> beta-D-Glucose (R01602, EC 5.1.3.3). Catalysed by aldose 1-epimerase: galM (SPUL_2203), SPUL_3652.
* beta-D-Glucose <=> beta-D-Glucose 6-phosphate. ATP + beta-D-Glucose <=> ADP + beta-D-Glucose 6-phosphate (R01600, EC 2.7.1.2). Catalysed by glucokinase: glk (SPUL_0475).
* alpha-D-Glucose <=> alpha-D-Glucose 6-phosphate. ATP + alpha-D-Glucose <=> ADP + alpha-D-Glucose 6-phosphate (R01786, EC 2.7.1.2). Catalysed by glucokinase: glk.
* D-Glucose 1-phosphate <=> alpha-D-Glucose 6-phosphate (R00959, EC 5.4.2.2). Catalysed by phosphoglucomutase: pgm (SPUL_2265).
* Butanal <=> Butanoyl-CoA. Butanal + CoA + NAD+ <=> Butanoyl-CoA + NADH + H+ (R01172, EC 1.2.1.10). Catalysed by acetaldehyde dehydrogenase / alcohol dehydrogenase: adhE.
* Benzoyl phosphate <=> Benzoate. Benzoyl phosphate + H2O <=> Benzoate + Orthophosphate (R01421, EC 3.6.1.7). Catalysed by acylphosphatase: yccX (SPUL_1972).
* D-Glucuronate <=> D-Fructuronate (R01482, EC 5.3.1.12). Catalysed by glucuronate isomerase: SPUL_3143.
* Pyridoxamine <=> Pyridoxal. Pyridoxamine + H2O + Oxygen <=> Pyridoxal + Ammonia + Hydrogen peroxide (R01710, EC 1.4.3.5). Catalysed by pyridoxamine 5'-phosphate oxidase: pdxH (SPUL_1263).
* Pyridoxine <=> Pyridoxal. Pyridoxine + Oxygen <=> Pyridoxal + Hydrogen peroxide (R01711, EC 1.4.3.5). Catalysed by pyridoxamine 5'-phosphate oxidase: pdxH.
* L-Homoserine <=> O-Phospho-L-homoserine. ATP + L-Homoserine <=> ADP + O-Phospho-L-homoserine (R01771, EC 2.7.1.39). Catalysed by homoserine kinase: thrB (SPUL_0003).
* O-Phospho-L-homoserine <=> L-Threonine. O-Phospho-L-homoserine + H2O <=> L-Threonine + Orthophosphate (R01466, EC 4.2.3.1). Catalysed by threonine synthase: thrC (SPUL_0004).
* L-Threonine <=> Glycine. L-Threonine <=> Glycine + Acetaldehyde (R00751, EC 4.1.2.48). Catalysed by threonine aldolase: ltaA (SPUL_2071).
* L-Homoserine <=> L-Aspartate 4-semialdehyde. L-Homoserine + NAD+ <=> L-Aspartate 4-semialdehyde + NADH + H+ (R01773, EC 1.1.1.3). Catalysed by bifunctional aspartokinase / homoserine dehydrogenase 1: thrA; bifunctional aspartokinase / homoserine dehydrogenase 2: metL.
* L-Homoserine <=> L-Aspartate 4-semialdehyde. L-Homoserine + NADP+ <=> L-Aspartate 4-semialdehyde + NADPH + H+ (R01775, EC 1.1.1.3). Catalysed by bifunctional aspartokinase / homoserine dehydrogenase 1: thrA; bifunctional aspartokinase / homoserine dehydrogenase 2: metL.
* L-Homoserine <=> O-Succinyl-L-homoserine. Succinyl-CoA + L-Homoserine <=> CoA + O-Succinyl-L-homoserine (R01777, EC 2.3.1.46). Catalysed by homoserine O-succinyltransferase/O-acetyltransferase: metA (SPUL_4187).
* Pectin <=> Pectate. Pectin + n H2O <=> n Methanol + Pectate (R02362, EC 3.1.1.11). Catalysed by pectinesterase: ybhC (SPUL_2190).
* L-Rhamnose <=> L-Rhamnulose (R02437, EC 5.3.1.14). Catalysed by L-rhamnose isomerase: rhaA (SPUL_3621).
* L-Rhamnulose <=> L-Rhamnulose 1-phosphate. ATP + L-Rhamnulose <=> ADP + L-Rhamnulose 1-phosphate (R03014, EC 2.7.1.5). Catalysed by rhamnulokinase: rhaB (SPUL_3620).
* L-Rhamnulose 1-phosphate <=> (S)-Lactaldehyde + Glycerone phosphate. L-Rhamnulose 1-phosphate <=> Glycerone phosphate + (S)-Lactaldehyde (R02263, EC 4.1.2.19). Catalysed by rhamnulose-1-phosphate aldolase: rhaD (SPUL_3622).
* L-Rhamnonate <=> 2-Dehydro-3-deoxy-L-rhamnonate. L-Rhamnonate <=> 2-Dehydro-3-deoxy-L-rhamnonate + H2O (R03774, EC 4.2.1.90). Catalysed by L-rhamnonate dehydratase: yfaW (SPUL_0600).
* 2-Dehydro-3-deoxy-L-rhamnonate <=> (S)-Lactaldehyde. 2-Dehydro-3-deoxy-L-rhamnonate <=> (S)-Lactaldehyde + Pyruvate (R02261, EC 4.1.2.53). Catalysed by 2-dehydro-3-deoxy-L-rhamnonate aldolase: SPUL_0602.
* D-Mannonate <=> D-Fructuronate. D-Mannonate + NAD+ <=> D-Fructuronate + NADH + H+ (R02454, EC 1.1.1.57). Catalysed by fructuronate reductase: ydfI (SPUL_1325), SPUL_3142.
* 4-Hydroxyphenylacetate <=> 3,4-Dihydroxyphenylacetate. 4-Hydroxyphenylacetate + Oxygen + NADH + H+ <=> 3,4-Dihydroxyphenylacetate + NAD+ + H2O (R02698, EC 1.14.14.9). Catalysed by 4-hydroxyphenylacetate 3-monooxygenase: hpaB (SPUL_1958); flavin reductase (NADH): hpaC (SPUL_1959).
* N-Succinyl-LL-2,6-diaminoheptanedioate <=> LL-2,6-Diaminoheptanedioate. N-Succinyl-LL-2,6-diaminoheptanedioate + H2O <=> Succinate + LL-2,6-Diaminoheptanedioate (R02734, EC 3.5.1.18). Catalysed by succinyl-diaminopimelate desuccinylase: dapE (SPUL_0397).
* LL-2,6-Diaminoheptanedioate <=> meso-2,6-Diaminoheptanedioate (R02735, EC 5.1.1.7). Catalysed by diaminopimelate epimerase: dapF (SPUL_3485).
* meso-2,6-Diaminoheptanedioate <=> L-Lysine. meso-2,6-Diaminoheptanedioate <=> L-Lysine + CO2 (R00451, EC 4.1.1.20). Catalysed by diaminopimelate decarboxylase: lysA (SPUL_3025).
* Oxamate + Carbamoyl phosphate <=> Oxalureate. Carbamoyl phosphate + Oxamate <=> Orthophosphate + Oxalureate (R02937, EC 2.1.3.5). Catalysed by oxamate carbamoyltransferase subunit AllF: fdrA (SPUL_2430); oxamate carbamoyltransferase subunit AllG: SPUL_2429; oxamate carbamoyltransferase subunit AllH: SPUL_2428.
* L-Fucose <=> L-Fuculose (R03163, EC 5.3.1.25, 5.3.1.3). Catalysed by L-fucose/D-arabinose isomerase: fucI (SPUL_2986).
* L-Fuculose <=> L-Fuculose 1-phosphate. ATP + L-Fuculose <=> ADP + L-Fuculose 1-phosphate (R03241, EC 2.7.1.51). Catalysed by L-fuculokinase: fucK (SPUL_2987).
* L-Fuculose 1-phosphate <=> (S)-Lactaldehyde + Glycerone phosphate. L-Fuculose 1-phosphate <=> Glycerone phosphate + (S)-Lactaldehyde (R02262, EC 4.1.2.17). Catalysed by L-fuculose-phosphate aldolase: fucA (SPUL_2983).
* D-Fructose <=> D-Fructose 1-phosphate. Protein N(pi)-phospho-L-histidine + D-Fructose <=> Protein histidine + D-Fructose 1-phosphate (R03232, EC 2.7.1.202). Catalysed by fructose PTS system EIIBC or EIIC component: fruA (SPUL_0682), SPUL_3712.
* Geraniol <=> Geranial. Geraniol + NADP+ <=> Geranial + NADPH + H+ (R03581, EC 1.1.1.183). Catalysed by alcohol/geraniol dehydrogenase (NADP+): yjgB.
* 7-Methyl-3-oxo-6-octenoyl-CoA <=> 5-Methylhex-4-enoyl-CoA + Acetyl-CoA. 7-Methyl-3-oxo-6-octenoyl-CoA + CoA <=> 5-Methylhex-4-enoyl-CoA + Acetyl-CoA (R08091, EC 2.3.1.16). Catalysed by acetyl-CoA acyltransferase: yfcY, fadA.
* (2E)-5-Methylhexa-2,4-dienoyl-CoA <=> 3-Hydroxy-5-methylhex-4-enoyl-CoA. (2E)-5-Methylhexa-2,4-dienoyl-CoA + H2O <=> 3-Hydroxy-5-methylhex-4-enoyl-CoA (R08093, EC 4.2.1.17). Catalysed by 3-hydroxyacyl-CoA dehydrogenase / enoyl-CoA hydratase / 3-hydroxybutyryl-CoA epimerase: yfcX; 3-hydroxyacyl-CoA dehydrogenase / enoyl-CoA hydratase / 3-hydroxybutyryl-CoA epimerase / enoyl-CoA isomerase: fadB.
* 3-Hydroxy-5-methylhex-4-enoyl-CoA <=> 5-Methyl-3-oxo-4-hexenoyl-CoA. 3-Hydroxy-5-methylhex-4-enoyl-CoA + NAD+ <=> 5-Methyl-3-oxo-4-hexenoyl-CoA + NADH + H+ (R08094, EC 1.1.1.35). Catalysed by 3-hydroxyacyl-CoA dehydrogenase / enoyl-CoA hydratase / 3-hydroxybutyryl-CoA epimerase: yfcX; 3-hydroxyacyl-CoA dehydrogenase / enoyl-CoA hydratase / 3-hydroxybutyryl-CoA epimerase / enoyl-CoA isomerase: fadB.
* 5-Methyl-3-oxo-4-hexenoyl-CoA <=> 3-Methylcrotonyl-CoA. 5-Methyl-3-oxo-4-hexenoyl-CoA + CoA <=> 3-Methylcrotonyl-CoA + Acetyl-CoA (R08095, EC 2.3.1.16). Catalysed by acetyl-CoA acyltransferase: yfcY, fadA.
* 2-Aminoethylphosphonate <=> Phosphonoacetaldehyde. 2-Aminoethylphosphonate + Pyruvate <=> Phosphonoacetaldehyde + L-Alanine (R04152, EC 2.6.1.37). Catalysed by 2-aminoethylphosphonate-pyruvate transaminase: phnW (SPUL_2536).
* O-Phospho-L-serine <=> 3-Phosphonooxypyruvate. O-Phospho-L-serine + 2-Oxoglutarate <=> 3-Phosphonooxypyruvate + L-Glutamate (R04173, EC 2.6.1.52). Catalysed by phosphoserine aminotransferase: serC (SPUL_2031).
* 2,3,4,5-Tetrahydrodipicolinate <=> (2S,4S)-4-Hydroxy-2,3,4,5-tetrahydrodipicolinate. 2,3,4,5-Tetrahydrodipicolinate + NAD+ + H2O <=> (2S,4S)-4-Hydroxy-2,3,4,5-tetrahydrodipicolinate + NADH + H+ (R04198, EC 1.17.1.8). Catalysed by 4-hydroxy-tetrahydrodipicolinate reductase: dapB (SPUL_0068).
* 2,3,4,5-Tetrahydrodipicolinate <=> (2S,4S)-4-Hydroxy-2,3,4,5-tetrahydrodipicolinate. 2,3,4,5-Tetrahydrodipicolinate + NADP+ + H2O <=> (2S,4S)-4-Hydroxy-2,3,4,5-tetrahydrodipicolinate + NADPH + H+ (R04199, EC 1.17.1.8). Catalysed by 4-hydroxy-tetrahydrodipicolinate reductase: dapB.
* Protoanemonin <=> cis-Acetylacrylate. Protoanemonin + H2O <=> cis-Acetylacrylate (R05510, EC 3.1.1.45). Catalysed by carboxymethylenebutenolidase: dlhH (SPUL_3464).
* 2,3,4,5-Tetrahydrodipicolinate <=> N-Succinyl-2-L-amino-6-oxoheptanedioate. Succinyl-CoA + 2,3,4,5-Tetrahydrodipicolinate + H2O <=> CoA + N-Succinyl-2-L-amino-6-oxoheptanedioate (R04365, EC 2.3.1.117). Catalysed by 2,3,4,5-tetrahydropyridine-2,6-dicarboxylate N-succinyltransferase: dapD (SPUL_0232).
* N-Succinyl-LL-2,6-diaminoheptanedioate <=> N-Succinyl-2-L-amino-6-oxoheptanedioate. N-Succinyl-LL-2,6-diaminoheptanedioate + 2-Oxoglutarate <=> N-Succinyl-2-L-amino-6-oxoheptanedioate + L-Glutamate (R04475, EC 2.6.1.17). Catalysed by acetylornithine/N-succinyldiaminopimelate aminotransferase: argD (SPUL_4113).
* cis-4-Carboxymethylenebut-2-en-4-olide <=> 2-Maleylacetate. cis-4-Carboxymethylenebut-2-en-4-olide + H2O <=> 2-Maleylacetate (R03893, EC 3.1.1.45). Catalysed by carboxymethylenebutenolidase: dlhH.
* Chloroacetic acid <=> Glycolate. Chloroacetic acid + H2O <=> Glycolate + Hydrochloric acid (R05287, EC 3.8.1.3). Catalysed by haloacetate dehalogenase: SPUL_2641.
* trans-3-Chloro-2-propene-1-ol <=> trans-3-Chloroallyl aldehyde. trans-3-Chloro-2-propene-1-ol + NAD+ <=> trans-3-Chloroallyl aldehyde + NADH + H+ (R05233, EC 1.1.1.1). Catalysed by S-(hydroxymethyl)glutathione dehydrogenase / alcohol dehydrogenase: SPUL_1442; acetaldehyde dehydrogenase / alcohol dehydrogenase: adhE; alcohol dehydrogenase, propanol-preferring: adhP.
* cis-3-Chloro-2-propene-1-ol <=> cis-3-Chloroallyl aldehyde. cis-3-Chloro-2-propene-1-ol + NAD+ <=> cis-3-Chloroallyl aldehyde + NADH + H+ (R05234, EC 1.1.1.1). Catalysed by S-(hydroxymethyl)glutathione dehydrogenase / alcohol dehydrogenase: SPUL_1442; acetaldehyde dehydrogenase / alcohol dehydrogenase: adhE; alcohol dehydrogenase, propanol-preferring: adhP.
* Phenylacetaldehyde <=> Phenylacetic acid. Phenylacetaldehyde + NAD+ + H2O <=> Phenylacetic acid + NADH + H+ (R02536, EC 1.2.1.39). Catalysed by phenylacetaldehyde dehydrogenase: SPUL_3133.
* Benzoylacetyl-CoA <=> Benzoyl-CoA. Benzoylacetyl-CoA + CoA <=> Benzoyl-CoA + Acetyl-CoA (R05506, EC 2.3.1.16). Catalysed by acetyl-CoA acyltransferase: yfcY, fadA.
* cis-2-Chloro-4-carboxymethylenebut-2-en-1,4-olide <=> 2-Chloromaleylacetate. cis-2-Chloro-4-carboxymethylenebut-2-en-1,4-olide + H2O <=> 2-Chloromaleylacetate (R05511, EC 3.1.1.45). Catalysed by carboxymethylenebutenolidase: dlhH.
* trans-4-Carboxymethylenebut-2-en-4-olide <=> 2-Maleylacetate. trans-4-Carboxymethylenebut-2-en-4-olide + H2O <=> 2-Maleylacetate (R06838, EC 3.1.1.45). Catalysed by carboxymethylenebutenolidase: dlhH.
* D-Mannonate <=> 2-Dehydro-3-deoxy-D-gluconate. D-Mannonate <=> 2-Dehydro-3-deoxy-D-gluconate + H2O (R05606, EC 4.2.1.8). Catalysed by mannonate dehydratase: SPUL_3141; mannonate dehydratase: rspA (SPUL_1321), SPUL_1431.
* 2,5-Dichloro-carboxymethylenebut-2-en-4-olide <=> 2,5-Dichloro-4-oxohex-2-enedioate. 2,5-Dichloro-carboxymethylenebut-2-en-4-olide + H2O <=> 2,5-Dichloro-4-oxohex-2-enedioate (R06835, EC 3.1.1.45). Catalysed by carboxymethylenebutenolidase: dlhH.
* 1-Hydroxymethylnaphthalene <=> 1-Naphthaldehyde. 1-Hydroxymethylnaphthalene + NAD+ <=> 1-Naphthaldehyde + NADH + H+ (R06917, EC 1.1.1.1). Catalysed by S-(hydroxymethyl)glutathione dehydrogenase / alcohol dehydrogenase: SPUL_1442; acetaldehyde dehydrogenase / alcohol dehydrogenase: adhE; alcohol dehydrogenase, propanol-preferring: adhP.
* (2-Naphthyl)methanol <=> 2-Naphthaldehyde. (2-Naphthyl)methanol + NAD+ <=> 2-Naphthaldehyde + NADH + H+ (R06927, EC 1.1.1.1). Catalysed by S-(hydroxymethyl)glutathione dehydrogenase / alcohol dehydrogenase: SPUL_1442; acetaldehyde dehydrogenase / alcohol dehydrogenase: adhE; alcohol dehydrogenase, propanol-preferring: adhP.
* 3-Hydroxy-5-oxohexanoate <=> 3-Hydroxy-5-oxohexanoyl-CoA. 3-Hydroxy-5-oxohexanoate + Acetyl-CoA <=> 3-Hydroxy-5-oxohexanoyl-CoA + Acetate (R07832, EC 2.8.3.8). Catalysed by acetate CoA-transferase: ydiF (SPUL_1175).
* Trinitrotoluene <=> 4-Hydroxylamino-2,6-dinitrotoluene. Trinitrotoluene + 2 NADPH + 2 H+ <=> 4-Hydroxylamino-2,6-dinitrotoluene + 2 NADP+ + H2O (R08014, EC 1.-.-.-). Catalysed by nitroreductase: SPUL_2094; nitroreductase / dihydropteridine reductase: nfnB (SPUL_2389); N-ethylmaleimide reductase: nemA (SPUL_1251).
* 2,4-Diamino-6-nitrotoluene <=> 2,4-Diamino-6-hydroxylaminotoluene (R08034, EC 1.12.99.6). Catalysed by hydrogenase large subunit: SPUL_1355, SPUL_1603, hybC (SPUL_3153); hydrogenase small subunit: hyaA (SPUL_1356), SPUL_1602, hypO (SPUL_3156).
* Trinitrotoluene <=> 4-Hydroxylamino-2,6-dinitrotoluene. Trinitrotoluene + 2 NADH + 2 H+ <=> 4-Hydroxylamino-2,6-dinitrotoluene + 2 NAD+ + H2O (R08017, EC 1.-.-.-). Catalysed by nitroreductase: SPUL_2094; nitroreductase / dihydropteridine reductase: nfnB; N-ethylmaleimide reductase: nemA.
* Trinitrotoluene <=> 2-Hydroxylamino-4,6-dinitrotoluene. Trinitrotoluene + 2 NADH + 2 H+ <=> 2-Hydroxylamino-4,6-dinitrotoluene + 2 NAD+ + H2O (R08042, EC 1.-.-.-). Catalysed by nitroreductase: SPUL_2094; nitroreductase / dihydropteridine reductase: nfnB; N-ethylmaleimide reductase: nemA.
* Nerol <=> cis-Citral. Nerol + NADP+ <=> cis-Citral + NADPH + H+ (R08083, EC 1.1.1.183). Catalysed by alcohol/geraniol dehydrogenase (NADP+): yjgB.
* 5-Fluoromuconolactone <=> 2-Maleylacetate. 5-Fluoromuconolactone + H2O <=> 2-Maleylacetate + Hydrofluoric acid (R08120, EC 3.1.1.45). Catalysed by carboxymethylenebutenolidase: dlhH.
* 4-Fluoromuconolactone <=> 2-Maleylacetate. 4-Fluoromuconolactone + H2O <=> 2-Maleylacetate + Hydrofluoric acid (R08121, EC 3.1.1.45). Catalysed by carboxymethylenebutenolidase: dlhH.
* 2,3,5-Trichlorodienelactone <=> 2,3,5-Trichloromaleylacetate. 2,3,5-Trichlorodienelactone + H2O <=> 2,3,5-Trichloromaleylacetate (R09136, EC 3.1.1.45). Catalysed by carboxymethylenebutenolidase: dlhH.
* 3-Chloro-2-methyldienelactone <=> 3-Chloro-2-methylmaleylacetate. 3-Chloro-2-methyldienelactone + H2O <=> 3-Chloro-2-methylmaleylacetate (R09220, EC 3.1.1.45). Catalysed by carboxymethylenebutenolidase: dlhH.
* 2-Chloro-5-methyl-cis-dienelactone <=> 2-Chloro-5-methylmaleylacetate. 2-Chloro-5-methyl-cis-dienelactone + H2O <=> 2-Chloro-5-methylmaleylacetate (R09222, EC 3.1.1.45). Catalysed by carboxymethylenebutenolidase: dlhH.
* 2-Amino-2-deoxy-D-gluconate <=> D-Glucosaminate-6-phosphate. 2-Amino-2-deoxy-D-gluconate + Protein N(pi)-phospho-L-histidine <=> D-Glucosaminate-6-phosphate + Protein histidine (R10407, EC 2.7.1.203). Catalysed by D-glucosaminate PTS system EIIA component: SPUL_3790; D-glucosaminate PTS system EIIB component: SPUL_3791; D-glucosaminate PTS system EIIC component: SPUL_3792; D-glucosaminate PTS system EIID component: SPUL_3793.
* 3,24-Dioxocholest-4-en-26-oyl-CoA <=> 3-Oxochol-4-en-24-oyl-CoA. 3,24-Dioxocholest-4-en-26-oyl-CoA + CoA <=> 3-Oxochol-4-en-24-oyl-CoA + Propanoyl-CoA (R13467, EC 2.3.1.16). Catalysed by acetyl-CoA acyltransferase: yfcY, fadA.
* 3,22-Dioxochol-4-en-24-oyl-CoA <=> 3-Oxopregnene-20-carboxyl-CoA. 3,22-Dioxochol-4-en-24-oyl-CoA + CoA <=> 3-Oxopregnene-20-carboxyl-CoA + Acetyl-CoA (R13471, EC 2.3.1.16). Catalysed by acetyl-CoA acyltransferase: yfcY, fadA.
* 3-[(3aS,4S,5R,7aS)-5-Hydroxy-7a-methyl-1-oxooctahydro-1H-inden-4-yl]-3-oxopropanoyl-CoA <=> (3aS,4S,5R,7aS)-5-Hydroxy-7a-methyl-1-oxooctahydro-1H-indene-4-carboxyl-CoA + Acetyl-CoA. 3-[(3aS,4S,5R,7aS)-5-Hydroxy-7a-methyl-1-oxooctahydro-1H-inden-4-yl]-3-oxopropanoyl-CoA + CoA <=> (3aS,4S,5R,7aS)-5-Hydroxy-7a-methyl-1-oxooctahydro-1H-indene-4-carboxyl-CoA + Acetyl-CoA (R13479, EC 2.3.1.16). Catalysed by acetyl-CoA acyltransferase: yfcY, fadA.
* 9-Carboxy-6-methyl-3,7-dioxononanoyl-CoA <=> 7-Carboxy-4-methyl-5-oxoheptanoyl-CoA. 9-Carboxy-6-methyl-3,7-dioxononanoyl-CoA + CoA <=> 7-Carboxy-4-methyl-5-oxoheptanoyl-CoA + Acetyl-CoA (R13483, EC 2.3.1.16). Catalysed by acetyl-CoA acyltransferase: yfcY, fadA.

Other genes on the map:
* kduI (SPUL_3031): 4-deoxy-L-threo-5-hexosulose-uronate ketol-isomerase [K01815; EC 5.3.1.17]
* fucU (SPUL_2988): fuscose operon fucU protein [K02431; EC 5.1.3.29]
* torD (SPUL_3745): TorD protein [K03533]
* fdx (SPUL_0338): ferredoxin, 2Fe-2S [K04755]

Modules complete in this genome:
* Pentose phosphate pathway (Pentose phosphate cycle) (M00004)
* Pentose phosphate pathway, oxidative phase, glucose-6P => ribulose-5P (M00006)
* Pentose phosphate pathway, non-oxidative phase, fructose-6P => ribose-5P (M00007)
* Entner-Doudoroff pathway, glucose-6P => glyceraldehyde-3P + pyruvate (M00008)
* Assimilatory sulfate reduction, sulfate => H2S (M00176)
* Homoprotocatechuate degradation, homoprotocatechuate => 2-oxohept-3-enedioate (M00533)
* Ascorbate degradation, ascorbate => D-xylulose-5P (M00550)
* Dissimilatory nitrate reduction, nitrate => ammonia (M00530)
* Phosphate acetyltransferase-acetate kinase pathway, acetyl-CoA => acetate (M00579)
* CAM (Crassulacean acid metabolism), dark (M00168)
* Methylcitrate cycle (M00982)

Related pathways:
* Glycolysis / Gluconeogenesis; Citrate cycle (TCA cycle); Pentose phosphate pathway; Fructose and mannose metabolism; Ascorbate and aldarate metabolism; Purine metabolism; Glycine, serine and threonine metabolism; Lysine biosynthesis; Lysine degradation; Tyrosine metabolism; Phenylalanine metabolism; Chlorocyclohexane and chlorobenzene degradation; Benzoate degradation; Fluorobenzoate degradation; Phosphonate and phosphinate metabolism; Inositol phosphate metabolism; Pyruvate metabolism; Toluene degradation; Chloroalkane and chloroalkene degradation; Naphthalene degradation; Aminobenzoate degradation; Glyoxylate and dicarboxylate metabolism; Nitrotoluene degradation; Styrene degradation; Methane metabolism; Vitamin B6 metabolism; Nicotinate and nicotinamide metabolism; Pinene, camphor and geraniol degradation; Nitrogen metabolism; Sulfur metabolism; Caprolactam degradation
